A KEGG organism pathway
Organism: Virgibacillus pantothenticus (Prokaryotes > Bacteria > Bacilli > Virgibacillus)
Genes are placed on KEGG's reference pathway by orthology. The organism may not use every step.

[Reaction sequence 1]
(1) Pyruvate => (S)-2-Acetolactate. (S)-2-Acetolactate + CO2 <=> 2 Pyruvate (R00226, EC 2.2.1.6). Catalysed by acetolactate synthase I/II/III large subunit: ilvB (KBP50_13265), KBP50_16895; acetolactate synthase I/III small subunit: ilvN (KBP50_13260).
(2) (S)-2-Acetolactate <=> 3-Hydroxy-3-methyl-2-oxobutanoic acid (R05071, EC 1.1.1.86). Catalysed by ketol-acid reductoisomerase: ilvC (KBP50_13255).
(3) 3-Hydroxy-3-methyl-2-oxobutanoic acid => (R)-2,3-Dihydroxy-3-methylbutanoate. (R)-2,3-Dihydroxy-3-methylbutanoate + NADP+ <=> 3-Hydroxy-3-methyl-2-oxobutanoic acid + NADPH + H+ (R04440, EC 1.1.1.86). Catalysed by ketol-acid reductoisomerase: ilvC.
* Alternative to steps 2-3: (S)-2-Acetolactate => (R)-2,3-Dihydroxy-3-methylbutanoate. (R)-2,3-Dihydroxy-3-methylbutanoate + NADP+ <=> (S)-2-Acetolactate + NADPH + H+ (R04439, EC 1.1.1.86). Catalysed by ketol-acid reductoisomerase: ilvC.
(4) (R)-2,3-Dihydroxy-3-methylbutanoate => 3-Methyl-2-oxobutanoic acid. (R)-2,3-Dihydroxy-3-methylbutanoate <=> 3-Methyl-2-oxobutanoic acid + H2O (R04441, EC 4.2.1.9). Catalysed by dihydroxy-acid dehydratase: ilvD (KBP50_13270).
(5) 3-Methyl-2-oxobutanoic acid <=> L-Valine. L-Valine + 2-Oxoglutarate <=> 3-Methyl-2-oxobutanoic acid + L-Glutamate (R01214, EC 2.6.1.42). Catalysed by branched-chain amino acid aminotransferase: KBP50_04140.
(6) New starting compound: 2-Oxobutanoate => (S)-2-Aceto-2-hydroxybutanoate. Pyruvate + 2-Oxobutanoate <=> (S)-2-Aceto-2-hydroxybutanoate + CO2 (R08648, EC 2.2.1.6). Catalysed by acetolactate synthase I/II/III large subunit: ilvB, KBP50_16895; acetolactate synthase I/III small subunit: ilvN.
(7) (S)-2-Aceto-2-hydroxybutanoate <=> (R)-3-Hydroxy-3-methyl-2-oxopentanoate (R05069, EC 1.1.1.86). Catalysed by ketol-acid reductoisomerase: ilvC.
(8) (R)-3-Hydroxy-3-methyl-2-oxopentanoate => (R)-2,3-Dihydroxy-3-methylpentanoate. (R)-2,3-Dihydroxy-3-methylpentanoate + NADP+ <=> (R)-3-Hydroxy-3-methyl-2-oxopentanoate + NADPH + H+ (R05068, EC 1.1.1.86). Catalysed by ketol-acid reductoisomerase: ilvC.
(9) (R)-2,3-Dihydroxy-3-methylpentanoate => (S)-3-Methyl-2-oxopentanoic acid. (R)-2,3-Dihydroxy-3-methylpentanoate <=> (S)-3-Methyl-2-oxopentanoic acid + H2O (R05070, EC 4.2.1.9). Catalysed by dihydroxy-acid dehydratase: ilvD.
(10) (S)-3-Methyl-2-oxopentanoic acid <=> L-Isoleucine. L-Isoleucine + 2-Oxoglutarate <=> (S)-3-Methyl-2-oxopentanoic acid + L-Glutamate (R02199, EC 2.6.1.42). Catalysed by branched-chain amino acid aminotransferase: KBP50_04140.

[Reaction sequence 2]
(1) L-Aspartate => 4-Phospho-L-aspartate. ATP + L-Aspartate <=> ADP + 4-Phospho-L-aspartate (R00480, EC 2.7.2.4). Catalysed by aspartate kinase: KBP50_08195, dapG (KBP50_09510), KBP50_17655.
(2) 4-Phospho-L-aspartate => L-Aspartate 4-semialdehyde. L-Aspartate 4-semialdehyde + Orthophosphate + NADP+ <=> 4-Phospho-L-aspartate + NADPH + H+ (R02291, EC 1.2.1.11). Catalysed by aspartate-semialdehyde dehydrogenase: asd (KBP50_09515).
(3) L-Aspartate 4-semialdehyde => (2S,4S)-4-Hydroxy-2,3,4,5-tetrahydrodipicolinate. L-Aspartate 4-semialdehyde + Pyruvate <=> (2S,4S)-4-Hydroxy-2,3,4,5-tetrahydrodipicolinate + H2O (R10147, EC 4.3.3.7). Catalysed by 4-hydroxy-tetrahydrodipicolinate synthase: dapA (KBP50_05435), dapA (KBP50_09505), hpaI (KBP50_11265), dapA (KBP50_13450).
(4) (2S,4S)-4-Hydroxy-2,3,4,5-tetrahydrodipicolinate => 2,3,4,5-Tetrahydrodipicolinate. 2,3,4,5-Tetrahydrodipicolinate + NAD+ + H2O <=> (2S,4S)-4-Hydroxy-2,3,4,5-tetrahydrodipicolinate + NADH + H+ (R04198, EC 1.17.1.8). Catalysed by 4-hydroxy-tetrahydrodipicolinate reductase: KBP50_08735. Alternatively: 2,3,4,5-Tetrahydrodipicolinate + NADP+ + H2O <=> (2S,4S)-4-Hydroxy-2,3,4,5-tetrahydrodipicolinate + NADPH + H+ (R04199, EC 1.17.1.8). Catalysed by 4-hydroxy-tetrahydrodipicolinate reductase: KBP50_08735.
(5) 2,3,4,5-Tetrahydrodipicolinate => N-Acetyl-L-2-amino-6-oxopimelate. 2,3,4,5-Tetrahydrodipicolinate + Acetyl-CoA + H2O <=> N-Acetyl-L-2-amino-6-oxopimelate + CoA (R04364, EC 2.3.1.89). Catalysed by tetrahydrodipicolinate N-acetyltransferase: dapD (KBP50_10560).
(6) N-Acetyl-L-2-amino-6-oxopimelate => N6-Acetyl-LL-2,6-diaminoheptanedioate. N6-Acetyl-LL-2,6-diaminoheptanedioate + 2-Oxoglutarate <=> N-Acetyl-L-2-amino-6-oxopimelate + L-Glutamate (R04467, EC 2.6.1.-). Catalysed by aminotransferase: KBP50_10605.
(7) N6-Acetyl-LL-2,6-diaminoheptanedioate => LL-2,6-Diaminoheptanedioate. N6-Acetyl-LL-2,6-diaminoheptanedioate + H2O <=> Acetate + LL-2,6-Diaminoheptanedioate (R02733, EC 3.5.1.47). Catalysed by N-acetyldiaminopimelate deacetylase: KBP50_10555.
(8) LL-2,6-Diaminoheptanedioate <=> meso-2,6-Diaminoheptanedioate (R02735, EC 5.1.1.7). Catalysed by diaminopimelate epimerase: KBP50_05580.
(9) meso-2,6-Diaminoheptanedioate => L-Lysine. meso-2,6-Diaminoheptanedioate <=> L-Lysine + CO2 (R00451, EC 4.1.1.20). Catalysed by diaminopimelate decarboxylase: lysA (KBP50_08400).

[Reaction sequence 3 (genes listed for only part of it)]
(1) L-Aspartate => 4-Phospho-L-aspartate. Reaction R00480 (KBP50_08195, dapG, KBP50_17655), as in step 1 of reaction sequence 2.
(2) 4-Phospho-L-aspartate => L-Aspartate 4-semialdehyde. Reaction R02291 (asd), as in step 2 of reaction sequence 2.
(3) L-Aspartate 4-semialdehyde => L-Homoserine. L-Homoserine + NAD+ <=> L-Aspartate 4-semialdehyde + NADH + H+ (R01773, EC 1.1.1.3). Catalysed by homoserine dehydrogenase: KBP50_16105. Alternatively: L-Homoserine + NADP+ <=> L-Aspartate 4-semialdehyde + NADPH + H+ (R01775, EC 1.1.1.3). Catalysed by homoserine dehydrogenase: KBP50_16105.
(4) L-Homoserine => O-Succinyl-L-homoserine. Succinyl-CoA + L-Homoserine <=> CoA + O-Succinyl-L-homoserine (R01777, EC 2.3.1.46). Catalysed by homoserine O-succinyltransferase/O-acetyltransferase: metA (KBP50_21635).
(5) O-Succinyl-L-homoserine => L-Cystathionine. O-Succinyl-L-homoserine + L-Cysteine <=> L-Cystathionine + Succinate (R03260, EC 2.5.1.48). Catalysed by cystathionine gamma-synthase: KBP50_17205.
(6) From the product of step 3: L-Homoserine => O-Phospho-L-homoserine. ATP + L-Homoserine <=> ADP + O-Phospho-L-homoserine (R01771, EC 2.7.1.39). Catalysed by homoserine kinase: KBP50_16115.
(7) O-Phospho-L-homoserine => L-Cystathionine. Reaction R13363. No gene is listed for this step.
(8) L-Cystathionine => L-Homocysteine. L-Cystathionine + H2O <=> L-Homocysteine + Ammonia + Pyruvate (R01286, EC 4.4.1.13). Catalysed by cysteine-S-conjugate beta-lyase: KBP50_05650, KBP50_14890.
(9) L-Homocysteine => L-Methionine. 5-Methyltetrahydrofolate + L-Homocysteine <=> Tetrahydrofolate + L-Methionine (R00946, EC 2.1.1.13). Catalysed by methionine synthase / methylenetetrahydrofolate reductase (NADH): KBP50_01595. Alternatively: 5-Methyltetrahydropteroyltri-L-glutamate + L-Homocysteine <=> Tetrahydropteroyltri-L-glutamate + L-Methionine (R04405, EC 2.1.1.14). Catalysed by 5-methyltetrahydropteroyltriglutamate--homocysteine methyltransferase: metE (KBP50_01600).

[Reaction sequence 4]
(1) 5-Phospho-alpha-D-ribose 1-diphosphate => 1-(5-Phospho-D-ribosyl)-ATP. 1-(5-Phospho-D-ribosyl)-ATP + Diphosphate <=> ATP + 5-Phospho-alpha-D-ribose 1-diphosphate (R01071, EC 2.4.2.17). Catalysed by ATP phosphoribosyltransferase: KBP50_15455; ATP phosphoribosyltransferase regulatory subunit: KBP50_15450.
(2) 1-(5-Phospho-D-ribosyl)-ATP => Phosphoribosyl-AMP. 1-(5-Phospho-D-ribosyl)-ATP + H2O <=> Phosphoribosyl-AMP + Diphosphate (R04035, EC 3.6.1.31). Catalysed by phosphoribosyl-AMP cyclohydrolase / phosphoribosyl-ATP pyrophosphohydrolase: KBP50_15485.
(3) Phosphoribosyl-AMP => 5-(5-Phospho-D-ribosylaminoformimino)-1-(5-phosphoribosyl)-imidazole-4-carboxamide. Phosphoribosyl-AMP + H2O <=> 5-(5-Phospho-D-ribosylaminoformimino)-1-(5-phosphoribosyl)-imidazole-4-carboxamide (R04037, EC 3.5.4.19). Catalysed by phosphoribosyl-AMP cyclohydrolase / phosphoribosyl-ATP pyrophosphohydrolase: KBP50_15485.
(4) 5-(5-Phospho-D-ribosylaminoformimino)-1-(5-phosphoribosyl)-imidazole-4-carboxamide <=> N-(5'-Phospho-D-1'-ribulosylformimino)-5-amino-1-(5''-phospho-D-ribosyl)-4-imidazolecarboxamide (R04640, EC 5.3.1.16). Catalysed by phosphoribosylformimino-5-aminoimidazole carboxamide ribotide isomerase: hisA (KBP50_15475).
(5) N-(5'-Phospho-D-1'-ribulosylformimino)-5-amino-1-(5''-phospho-D-ribosyl)-4-imidazolecarboxamide => D-erythro-1-(Imidazol-4-yl)glycerol 3-phosphate. N-(5'-Phospho-D-1'-ribulosylformimino)-5-amino-1-(5''-phospho-D-ribosyl)-4-imidazolecarboxamide + L-Glutamine <=> D-erythro-1-(Imidazol-4-yl)glycerol 3-phosphate + 1-(5'-Phosphoribosyl)-5-amino-4-imidazolecarboxamide + L-Glutamate (R04558, EC 4.3.2.10). Catalysed by imidazole glycerol-phosphate synthase subunit HisF: hisF (KBP50_15480); imidazole glycerol-phosphate synthase subunit HisH: hisH (KBP50_15470).
(6) D-erythro-1-(Imidazol-4-yl)glycerol 3-phosphate => 3-(Imidazol-4-yl)-2-oxopropyl phosphate. D-erythro-1-(Imidazol-4-yl)glycerol 3-phosphate <=> 3-(Imidazol-4-yl)-2-oxopropyl phosphate + H2O (R03457, EC 4.2.1.19). Catalysed by imidazoleglycerol-phosphate dehydratase: hisB (KBP50_15465).
(7) 3-(Imidazol-4-yl)-2-oxopropyl phosphate => L-Histidinol phosphate. L-Histidinol phosphate + 2-Oxoglutarate <=> 3-(Imidazol-4-yl)-2-oxopropyl phosphate + L-Glutamate (R03243, EC 2.6.1.9). Catalysed by histidinol-phosphate aminotransferase: hisC (KBP50_08665), KBP50_15490.
(8) L-Histidinol phosphate => L-Histidinol. L-Histidinol phosphate + H2O <=> L-Histidinol + Orthophosphate (R03013, EC 3.1.3.15). Catalysed by histidinol-phosphatase (PHP family): KBP50_15445.
(9) L-Histidinol => L-Histidinal. L-Histidinol + NAD+ <=> L-Histidinal + NADH + H+ (R03012, EC 1.1.1.23). Catalysed by histidinol dehydrogenase: hisD (KBP50_15460).
(10) L-Histidinal => L-Histidine. L-Histidinal + H2O + NAD+ <=> L-Histidine + NADH + H+ (R01163, EC 1.1.1.23). Catalysed by histidinol dehydrogenase: hisD.

[Reaction sequence 5]
(1) Phosphoenolpyruvate + D-Erythrose 4-phosphate => 2-Dehydro-3-deoxy-D-arabino-heptonate 7-phosphate. Phosphoenolpyruvate + D-Erythrose 4-phosphate + H2O <=> 2-Dehydro-3-deoxy-D-arabino-heptonate 7-phosphate + Orthophosphate (R01826, EC 2.5.1.54). Catalysed by 3-deoxy-7-phosphoheptulonate synthase / chorismate mutase: KBP50_06005.
(2) 2-Dehydro-3-deoxy-D-arabino-heptonate 7-phosphate => 3-Dehydroquinate. 2-Dehydro-3-deoxy-D-arabino-heptonate 7-phosphate <=> 3-Dehydroquinate + Orthophosphate (R03083, EC 4.2.3.4). Catalysed by 3-dehydroquinate synthase: aroB (KBP50_08655).
(3) 3-Dehydroquinate => 3-Dehydroshikimate. 3-Dehydroquinate <=> 3-Dehydroshikimate + H2O (R03084, EC 4.2.1.10). Catalysed by 3-dehydroquinate dehydratase I: KBP50_11855.
(4) 3-Dehydroshikimate => Shikimate. Shikimate + NADP+ <=> 3-Dehydroshikimate + NADPH + H+ (R02413, EC 1.1.1.25). Catalysed by shikimate dehydrogenase: aroE (KBP50_07580).
(5) Shikimate => Shikimate 3-phosphate. ATP + Shikimate <=> ADP + Shikimate 3-phosphate (R02412, EC 2.7.1.71). Catalysed by shikimate kinase: KBP50_11860.
(6) Shikimate 3-phosphate => 5-O-(1-Carboxyvinyl)-3-phosphoshikimate. Phosphoenolpyruvate + Shikimate 3-phosphate <=> Orthophosphate + 5-O-(1-Carboxyvinyl)-3-phosphoshikimate (R03460, EC 2.5.1.19). Catalysed by 3-phosphoshikimate 1-carboxyvinyltransferase: aroA (KBP50_08675).
(7) 5-O-(1-Carboxyvinyl)-3-phosphoshikimate => Chorismate. 5-O-(1-Carboxyvinyl)-3-phosphoshikimate <=> Chorismate + Orthophosphate (R01714, EC 4.2.3.5). Catalysed by chorismate synthase: aroC (KBP50_08650).

[Reaction sequence 6]
(1) Glycerone phosphate <=> D-Glyceraldehyde 3-phosphate. D-Glyceraldehyde 3-phosphate <=> Glycerone phosphate (R01015, EC 5.3.1.1). Catalysed by triosephosphate isomerase (TIM): KBP50_11815.
(2) D-Glyceraldehyde 3-phosphate <=> 3-Phospho-D-glyceroyl phosphate. D-Glyceraldehyde 3-phosphate + Orthophosphate + NAD+ <=> 3-Phospho-D-glyceroyl phosphate + NADH + H+ (R01061, EC 1.2.1.12, 1.2.1.59). Catalysed by glyceraldehyde 3-phosphate dehydrogenase (phosphorylating): gap (KBP50_11825); glyceraldehyde-3-phosphate dehydrogenase (NAD(P)+) (phosphorylating): KBP50_06315. Alternatively: D-Glyceraldehyde 3-phosphate + Orthophosphate + NADP+ <=> 3-Phospho-D-glyceroyl phosphate + NADPH + H+ (R01063, EC 1.2.1.59). Catalysed by glyceraldehyde-3-phosphate dehydrogenase (NAD(P)+) (phosphorylating): KBP50_06315.
(3) 3-Phospho-D-glyceroyl phosphate <=> 3-Phospho-D-glycerate. ATP + 3-Phospho-D-glycerate <=> ADP + 3-Phospho-D-glyceroyl phosphate (R01512, EC 2.7.2.3). Catalysed by phosphoglycerate kinase: KBP50_11820.
(4) 3-Phospho-D-glycerate <=> 2-Phospho-D-glycerate. 2-Phospho-D-glycerate <=> 3-Phospho-D-glycerate (R01518, EC 5.4.2.12). Catalysed by 2,3-bisphosphoglycerate-independent phosphoglycerate mutase: KBP50_11810.
(5) 2-Phospho-D-glycerate <=> Phosphoenolpyruvate. 2-Phospho-D-glycerate <=> Phosphoenolpyruvate + H2O (R00658, EC 4.2.1.11). Catalysed by enolase 1/2/3: eno (KBP50_11805).
(6) Phosphoenolpyruvate => Pyruvate. ATP + Pyruvate <=> ADP + Phosphoenolpyruvate (R00200, EC 2.7.1.40). Catalysed by pyruvate kinase: pyk (KBP50_06245).

[Reaction sequence 7]
(1) Chorismate => Anthranilate. Chorismate + Ammonia <=> Anthranilate + Pyruvate + H2O (R00985, EC 4.1.3.27). Catalysed by anthranilate synthase component I: trpE (KBP50_15645); anthranilate synthase component II: KBP50_15650. Alternatively: Chorismate + L-Glutamine <=> Anthranilate + Pyruvate + L-Glutamate (R00986, EC 4.1.3.27). Catalysed by anthranilate synthase component I: trpE; anthranilate synthase component II: KBP50_15650.
(2) Anthranilate => N-(5-Phospho-D-ribosyl)anthranilate. N-(5-Phospho-D-ribosyl)anthranilate + Diphosphate <=> Anthranilate + 5-Phospho-alpha-D-ribose 1-diphosphate (R01073, EC 2.4.2.18). Catalysed by anthranilate phosphoribosyltransferase: trpD (KBP50_15655).
(3) N-(5-Phospho-D-ribosyl)anthranilate <=> 1-(2-Carboxyphenylamino)-1-deoxy-D-ribulose 5-phosphate (R03509, EC 5.3.1.24). Catalysed by phosphoribosylanthranilate isomerase: KBP50_15665.
(4) 1-(2-Carboxyphenylamino)-1-deoxy-D-ribulose 5-phosphate => Indoleglycerol phosphate. 1-(2-Carboxyphenylamino)-1-deoxy-D-ribulose 5-phosphate <=> Indoleglycerol phosphate + CO2 + H2O (R03508, EC 4.1.1.48). Catalysed by indole-3-glycerol phosphate synthase: trpC (KBP50_15660).
(5) Indoleglycerol phosphate => L-Tryptophan. L-Serine + Indoleglycerol phosphate <=> L-Tryptophan + D-Glyceraldehyde 3-phosphate + H2O (R02722, EC 4.2.1.20). Catalysed by tryptophan synthase alpha chain: KBP50_15675; tryptophan synthase beta chain: trpB (KBP50_15670).

[Reaction sequence 8]
(1) D-Fructose 6-phosphate + D-Glyceraldehyde 3-phosphate <=> D-Erythrose 4-phosphate + D-Xylulose 5-phosphate (R01067, EC 2.2.1.1). Catalysed by transketolase: KBP50_00175, KBP50_00180, tkt (KBP50_09255), tkt (KBP50_11310).
(2) D-Erythrose 4-phosphate + D-Fructose 6-phosphate <=> Sedoheptulose 7-phosphate + D-Glyceraldehyde 3-phosphate. Sedoheptulose 7-phosphate + D-Glyceraldehyde 3-phosphate <=> D-Erythrose 4-phosphate + D-Fructose 6-phosphate (R08575, EC 2.2.1.2). Catalysed by transaldolase: fsa (KBP50_19905).
(3) Sedoheptulose 7-phosphate + D-Glyceraldehyde 3-phosphate <=> D-Ribose 5-phosphate + D-Xylulose 5-phosphate (R01641, EC 2.2.1.1). Catalysed by transketolase: KBP50_00175, KBP50_00180, tkt.
(4) D-Xylulose 5-phosphate <=> D-Ribulose 5-phosphate. D-Ribulose 5-phosphate <=> D-Xylulose 5-phosphate (R01529, EC 5.1.3.1). Catalysed by ribulose-phosphate 3-epimerase: KBP50_10010.
(5) D-Ribulose 5-phosphate <=> D-Ribose 5-phosphate. D-Ribose 5-phosphate <=> D-Ribulose 5-phosphate (R01056, EC 5.3.1.6). Catalysed by ribose 5-phosphate isomerase A: rpiA (KBP50_20735); ribose 5-phosphate isomerase B: rpiB (KBP50_19835).

[Reaction sequence 9]
(1) D-Ribulose 5-phosphate + Formaldehyde <=> D-arabino-Hex-3-ulose 6-phosphate (R05338, EC 4.1.2.43). Catalysed by 3-hexulose-6-phosphate synthase: KBP50_20725.
(2) D-arabino-Hex-3-ulose 6-phosphate <=> D-Fructose 6-phosphate (R05339, EC 5.3.1.27). Catalysed by 6-phospho-3-hexuloisomerase: hxlB (KBP50_20760).
(3) D-Fructose 6-phosphate <=> D-Fructose 1,6-bisphosphate. ATP + D-Fructose 6-phosphate <=> ADP + D-Fructose 1,6-bisphosphate (R00756, EC 2.7.1.11). Catalysed by 6-phosphofructokinase 1: pfkA (KBP50_06240).
(4) D-Fructose 1,6-bisphosphate <=> D-Glyceraldehyde 3-phosphate. D-Fructose 1,6-bisphosphate <=> Glycerone phosphate + D-Glyceraldehyde 3-phosphate (R01068, EC 4.1.2.13). Catalysed by fructose-bisphosphate aldolase, class I: KBP50_21305; fructose-bisphosphate aldolase, class II: KBP50_19910, KBP50_21320.

[Reaction sequence 10]
(1) Oxaloacetate + Acetyl-CoA => Citrate. Citrate + CoA <=> Acetyl-CoA + H2O + Oxaloacetate (R00351, EC 2.3.3.1, 2.3.3.5). Catalysed by citrate synthase: mmgD (KBP50_17145); 2-methylcitrate synthase: citZ (KBP50_06265).
(2) Citrate => Isocitrate. Citrate <=> cis-Aconitate + H2O (R01325, EC 4.2.1.3). Catalysed by aconitate hydratase A / 2-methylisocitrate dehydratase: acnA (KBP50_09205). Then: Isocitrate <=> cis-Aconitate + H2O (R01900, EC 4.2.1.3). Catalysed by aconitate hydratase A / 2-methylisocitrate dehydratase: acnA. Alternatively: Citrate <=> Isocitrate (R01324, EC 4.2.1.3). Catalysed by aconitate hydratase A / 2-methylisocitrate dehydratase: acnA.
(3) Isocitrate => 2-Oxoglutarate. Isocitrate + NADP+ <=> Oxalosuccinate + NADPH + H+ (R01899, EC 1.1.1.42). Catalysed by isocitrate dehydrogenase: icd (KBP50_06270). Then: Oxalosuccinate <=> 2-Oxoglutarate + CO2 (R00268, EC 1.1.1.42). Catalysed by isocitrate dehydrogenase: icd. Alternatively: Isocitrate + NADP+ <=> 2-Oxoglutarate + CO2 + NADPH + H+ (R00267, EC 1.1.1.42). Catalysed by isocitrate dehydrogenase: icd.

[Reaction sequence 11]
(1) L-Glutamate => L-Glutamyl 5-phosphate. ATP + L-Glutamate <=> ADP + L-Glutamyl 5-phosphate (R00239, EC 2.7.2.11). Catalysed by glutamate 5-kinase: KBP50_04105.
(2) L-Glutamyl 5-phosphate => L-Glutamate 5-semialdehyde. L-Glutamate 5-semialdehyde + Orthophosphate + NADP+ <=> L-Glutamyl 5-phosphate + NADPH + H+ (R03313, EC 1.2.1.41). Catalysed by glutamate-5-semialdehyde dehydrogenase: KBP50_04110.
(3) L-Glutamate 5-semialdehyde => (S)-1-Pyrroline-5-carboxylate. L-Glutamate 5-semialdehyde <=> (S)-1-Pyrroline-5-carboxylate + H2O (R03314). Non-enzymatic.
(4) (S)-1-Pyrroline-5-carboxylate => L-Proline. L-Proline + NADP+ <=> (S)-1-Pyrroline-5-carboxylate + NADPH + H+ (R01251, EC 1.5.1.2). Catalysed by pyrroline-5-carboxylate reductase: proC (KBP50_00120).

[Reaction sequence 12]
(1) Carbamoyl phosphate + L-Ornithine => L-Citrulline. Carbamoyl phosphate + L-Ornithine <=> Orthophosphate + L-Citrulline (R01398, EC 2.1.3.3). Catalysed by ornithine carbamoyltransferase: argF (KBP50_14205), argF (KBP50_16120).
(2) L-Citrulline + L-Aspartate => N-(L-Arginino)succinate. ATP + L-Citrulline + L-Aspartate <=> AMP + Diphosphate + N-(L-Arginino)succinate (R01954, EC 6.3.4.5). Catalysed by argininosuccinate synthase: KBP50_20590.
(3) N-(L-Arginino)succinate => L-Arginine + Fumarate. N-(L-Arginino)succinate <=> Fumarate + L-Arginine (R01086, EC 4.3.2.1). Catalysed by argininosuccinate lyase: argH (KBP50_18465).

[Reaction sequence 13]
(1) L-Serine => O-Acetyl-L-serine. L-Serine + Acetyl-CoA <=> O-Acetyl-L-serine + CoA (R00586, EC 2.3.1.30). Catalysed by serine O-acetyltransferase: cysE (KBP50_00780).
(2) O-Acetyl-L-serine + Hydrogen sulfide => L-Cysteine. O-Acetyl-L-serine + Hydrogen sulfide <=> L-Cysteine + Acetate (R00897, EC 2.5.1.47). Catalysed by cysteine synthase: cysK (KBP50_00635), cysK (KBP50_09070).

[Reaction sequence 14]
(1) Chorismate <=> Prephenate (R01715, EC 5.4.99.5). Catalysed by chorismate mutase: aroH (KBP50_08660); 3-deoxy-7-phosphoheptulonate synthase / chorismate mutase: KBP50_06005.
(2) Prephenate => Phenylpyruvate. Prephenate <=> Phenylpyruvate + H2O + CO2 (R01373, EC 4.2.1.51). Catalysed by prephenate dehydratase: pheA (KBP50_07245).
(3) Phenylpyruvate => L-Phenylalanine. L-Phenylalanine + 2-Oxoglutarate <=> Phenylpyruvate + L-Glutamate (R00694, EC 2.6.1.1, 2.6.1.9). Catalysed by aspartate aminotransferase: KBP50_08775; histidinol-phosphate aminotransferase: hisC, KBP50_15490.

[Reaction sequence 15]
(1) Chorismate => Prephenate. Reaction R01715 (aroH, KBP50_06005), as in step 1 of reaction sequence 14.
(2) Prephenate => 3-(4-Hydroxyphenyl)pyruvate. Prephenate + NAD+ <=> 3-(4-Hydroxyphenyl)pyruvate + CO2 + NADH + H+ (R01728, EC 1.3.1.12). Catalysed by prephenate dehydrogenase: KBP50_08670.
(3) 3-(4-Hydroxyphenyl)pyruvate => L-Tyrosine. L-Tyrosine + 2-Oxoglutarate <=> 3-(4-Hydroxyphenyl)pyruvate + L-Glutamate (R00734, EC 2.6.1.1, 2.6.1.9). Catalysed by aspartate aminotransferase: KBP50_08775; histidinol-phosphate aminotransferase: hisC, KBP50_15490.

[Reaction sequence 16 (genes listed for only part of it)]
(1) Pyruvate => (R)-2-Methylmalate. Reaction R07399. No gene is listed for this step.
(2) (R)-2-Methylmalate => 2-Methylmaleate. (R)-2-Methylmalate <=> 2-Methylmaleate + H2O (R03896, EC 4.2.1.35). Catalysed by 3-isopropylmalate/(R)-2-methylmalate dehydratase large subunit: leuC (KBP50_13240); 3-isopropylmalate/(R)-2-methylmalate dehydratase small subunit: leuD (KBP50_13235).
(3) 2-Methylmaleate => D-erythro-3-Methylmalate. 2-Methylmaleate + H2O <=> D-erythro-3-Methylmalate (R03898, EC 4.2.1.35). Catalysed by 3-isopropylmalate/(R)-2-methylmalate dehydratase large subunit: leuC; 3-isopropylmalate/(R)-2-methylmalate dehydratase small subunit: leuD.
(4) D-erythro-3-Methylmalate => 2-Oxobutanoate. 2-Oxobutanoate + CO2 + NADH + H+ <=> D-erythro-3-Methylmalate + NAD+ (R00994, EC 1.1.1.85). Catalysed by 3-isopropylmalate dehydrogenase: leuB (KBP50_13245).

[Reaction sequence 17 (genes listed for only part of it)]
(1) L-Methionine => S-Adenosyl-L-methionine. Orthophosphate + Diphosphate + S-Adenosyl-L-methionine <=> ATP + L-Methionine + H2O (R00177, EC 2.5.1.6). Catalysed by S-adenosylmethionine synthetase: metK (KBP50_05820), metK (KBP50_15725).
(2) S-Adenosyl-L-methionine <=> S-Adenosyl-L-homocysteine (R10404, EC 2.1.1.-). Catalysed by putative AdoMet-dependent methyltransferase: KBP50_06885.
(3) S-Adenosyl-L-homocysteine => S-Ribosyl-L-homocysteine. S-Adenosyl-L-homocysteine + H2O <=> S-Ribosyl-L-homocysteine + Adenine (R00194, EC 3.2.2.9). Catalysed by adenosylhomocysteine nucleosidase: mtnN (KBP50_07465).
(4) S-Ribosyl-L-homocysteine => L-Homocysteine. Reaction R01291. No gene is listed for this step.
(5) L-Homocysteine => L-Cystathionine. Reaction R10305. No gene is listed for this step.
(6) L-Cystathionine => L-Cysteine. Reaction R01001. No gene is listed for this step.

[Reaction sequence 18 (genes listed for only part of it)]
(1) 3-Phospho-D-glycerate <=> 3-Phosphonooxypyruvate. 3-Phospho-D-glycerate + NAD+ <=> 3-Phosphonooxypyruvate + NADH + H+ (R01513, EC 1.1.1.95). Catalysed by D-3-phosphoglycerate dehydrogenase / 2-oxoglutarate reductase: KBP50_04160, KBP50_14385.
(2) 3-Phosphonooxypyruvate <=> O-Phospho-L-serine. Reaction R04173. No gene is listed for this step.
(3) O-Phospho-L-serine => L-Serine. O-Phospho-L-serine + H2O <=> L-Serine + Orthophosphate (R00582, EC 3.1.3.3). Catalysed by phosphoserine phosphatase: KBP50_04145.

[Further reactions]
* 2,3,4,5-Tetrahydrodipicolinate => LL-2,6-Diaminoheptanedioate. LL-2,6-Diaminoheptanedioate + 2-Oxoglutarate <=> 2,3,4,5-Tetrahydrodipicolinate + L-Glutamate + H2O (R07613, EC 2.6.1.83). Catalysed by LL-diaminopimelate aminotransferase: KBP50_13515, KBP50_16900.
* L-Threonine => 2-Oxobutanoate. L-Threonine <=> 2-Oxobutanoate + Ammonia (R00996, EC 4.3.1.19). Catalysed by threonine dehydratase: KBP50_13050, ilvA (KBP50_13230).
* L-Arginine => L-Ornithine + Urea. L-Arginine + H2O <=> L-Ornithine + Urea (R00551, EC 3.5.3.1). Catalysed by arginase: rocF (KBP50_01715).
* O-Phospho-L-homoserine => L-Threonine. O-Phospho-L-homoserine + H2O <=> L-Threonine + Orthophosphate (R01466, EC 4.2.3.1). Catalysed by threonine synthase: KBP50_16110.
* L-Arogenate => L-Phenylalanine. L-Arogenate <=> L-Phenylalanine + H2O + CO2 (R00691, EC 4.2.1.51). Catalysed by prephenate dehydratase: pheA.
* D-Ribose 5-phosphate => 5-Phospho-alpha-D-ribose 1-diphosphate. ATP + D-Ribose 5-phosphate <=> AMP + 5-Phospho-alpha-D-ribose 1-diphosphate (R01049, EC 2.7.6.1). Catalysed by ribose-phosphate pyrophosphokinase: KBP50_00520.
* L-Aspartate 4-semialdehyde => L-2,4-Diaminobutanoate. L-Glutamate + L-Aspartate 4-semialdehyde <=> 2-Oxoglutarate + L-2,4-Diaminobutanoate (R06977, EC 2.6.1.76). Catalysed by diaminobutyrate-2-oxoglutarate transaminase: ectB (KBP50_11170).
* Pyruvate => Oxaloacetate. ATP + Pyruvate + HCO3- <=> ADP + Orthophosphate + Oxaloacetate (R00344, EC 6.4.1.1). Catalysed by pyruvate carboxylase: pyc (KBP50_10400).
* 3-Methyl-2-oxobutanoic acid => alpha-Isopropylmalate. alpha-Isopropylmalate + CoA <=> Acetyl-CoA + 3-Methyl-2-oxobutanoic acid + H2O (R01213, EC 2.3.3.13). Catalysed by 2-isopropylmalate synthase: KBP50_13250.
* alpha-Isopropylmalate => (2R,3S)-3-Isopropylmalate. (2R,3S)-3-Isopropylmalate <=> alpha-Isopropylmalate (R10170, EC 4.2.1.33). Catalysed by 3-isopropylmalate/(R)-2-methylmalate dehydratase large subunit: leuC; 3-isopropylmalate/(R)-2-methylmalate dehydratase small subunit: leuD.
* (2R,3S)-3-Isopropylmalate => 4-Methyl-2-oxopentanoate. (2R,3S)-3-Isopropylmalate + NAD+ <=> 4-Methyl-2-oxopentanoate + CO2 + NADH + H+ (R10052, EC 1.1.1.85). Catalysed by 3-isopropylmalate dehydrogenase: leuB.
* L-Aspartate <=> Oxaloacetate. L-Aspartate + 2-Oxoglutarate <=> Oxaloacetate + L-Glutamate (R00355, EC 2.6.1.1). Catalysed by aspartate aminotransferase: KBP50_08775.
* L-Aspartate => L-Asparagine. ATP + L-Aspartate + L-Glutamine + H2O <=> AMP + Diphosphate + L-Asparagine + L-Glutamate (R00578, EC 6.3.5.4). Catalysed by asparagine synthase (glutamine-hydrolysing): asnB (KBP50_05825), asnB (KBP50_13085).
* L-Glutamate => L-Glutamine. ATP + L-Glutamate + Ammonia <=> ADP + Orthophosphate + L-Glutamine (R00253, EC 6.3.1.2). Catalysed by glutamine synthetase: glnA (KBP50_09315).
* Glycine <=> L-Serine. 5,10-Methylenetetrahydrofolate + Glycine + H2O <=> Tetrahydrofolate + L-Serine (R00945, EC 2.1.2.1). Catalysed by glycine hydroxymethyltransferase: KBP50_19825.
* L-Serine => Pyruvate. L-Serine <=> Pyruvate + Ammonia (R00220, EC 4.3.1.17, 4.3.1.19). Catalysed by L-serine dehydratase: sdaAA (KBP50_09970), sdaAB (KBP50_09975), sdaAB (KBP50_21180), sdaAA (KBP50_21185); threonine dehydratase: KBP50_13050, ilvA.
* (S)-1-Pyrroline-5-carboxylate => L-Proline. L-Proline + NAD+ <=> (S)-1-Pyrroline-5-carboxylate + NADH + H+ (R01248, EC 1.5.1.2). Catalysed by pyrroline-5-carboxylate reductase: proC.
* O-Phospho-L-serine => L-Cysteine. O-Phospho-L-serine + Hydrogen sulfide <=> L-Cysteine + Orthophosphate (R07274, EC 2.5.1.47). Catalysed by cysteine synthase: cysK.
* L-Histidinol => L-Histidine. L-Histidinol + 2 NAD+ + H2O <=> L-Histidine + 2 NADH + 2 H+ (R01158, EC 1.1.1.23). Catalysed by histidinol dehydrogenase: hisD.
* L-Leucine <=> 4-Methyl-2-oxopentanoate. L-Leucine + 2-Oxoglutarate <=> 4-Methyl-2-oxopentanoate + L-Glutamate (R01090, EC 2.6.1.42). Catalysed by branched-chain amino acid aminotransferase: KBP50_04140.

Name of this pathway: Biosynthesis of amino acids - Virgibacillus pantothenticus
KEGG pathway vpt01230
Class: Pathway map

[Modules complete in this genome]
* Lysine biosynthesis, DAP aminotransferase pathway, aspartate => lysine (M00527)
* Valine/isoleucine biosynthesis, pyruvate => valine / 2-oxobutanoate => isoleucine (M00019)
* Cysteine biosynthesis, serine => cysteine (M00021)
* Shikimate pathway, phosphoenolpyruvate + erythrose-4P => chorismate (M00022)
* Tryptophan biosynthesis, chorismate => tryptophan (M00023)
* Histidine biosynthesis, PRPP => histidine (M00026)
* Ectoine biosynthesis, aspartate => ectoine (M00033)
* Formaldehyde assimilation, ribulose monophosphate pathway (M00345)
* Citrate cycle, first carbon oxidation, oxaloacetate => 2-oxoglutarate (M00010)
* Glycolysis, core module involving three-carbon compounds (M00002)
* PRPP biosynthesis, ribose-5P => PRPP (M00005)
* Lysine biosynthesis, acetyl-DAP pathway, aspartate => lysine (M00525)
* Pentose phosphate pathway, non-oxidative phase, fructose-6P => ribose-5P (M00007)
* Proline biosynthesis, glutamate => proline (M00015)
* Methionine biosynthesis, aspartate => homoserine => methionine (M00017)
* Threonine biosynthesis, aspartate => homoserine => threonine (M00018)
* Isoleucine biosynthesis, threonine => 2-oxobutanoate => isoleucine (M00570)
* Pentose phosphate pathway, archaea, fructose-6P => ribose-5P (M00580)
* Leucine biosynthesis, 2-oxoisovalerate => 2-oxoisocaproate (M00432)
* Arginine biosynthesis, ornithine => arginine (M00844)
